A KEGG organism pathway
Organism: Campylobacter jejuni subsp. jejuni 00-2538 (Prokaryotes > Bacteria > Campylobacterota > Campylobacter)
The steps and any description are KEGG's general ones. This genome's genes are matched to them by orthology.

Reactions
L-Arginine <=> D-Arginine (R00567, EC 5.1.1.10). Catalysed by amino-acid racemase: N565_00077.
L-Alanine <=> D-Alanine (R00401, EC 5.1.1.1). Catalysed by alanine racemase: N565_00916.
D-Alanine => D-Alanyl-D-alanine. ATP + 2 D-Alanine <=> ADP + Orthophosphate + D-Alanyl-D-alanine (R01150, EC 6.3.2.4). Catalysed by D-alanine-D-alanine ligase: N565_00821.
L-Aspartate <=> D-Aspartate (R00491, EC 5.1.1.13). Catalysed by aspartate racemase: N565_00077.
L-Glutamine <=> D-Glutamine (R00579, EC 5.1.1.10). Catalysed by amino-acid racemase: N565_00077.
D-Glutamine => D-Glutamate. D-Glutamine + H2O <=> D-Glutamate + Ammonia (R01579, EC 3.5.1.2). Catalysed by phosphoribosylformylglycinamidine synthase subunit PurQ / glutaminase: N565_00549.
D-Glutamate => UDP-N-acetylmuramoyl-L-alanyl-D-glutamate. ATP + UDP-N-acetylmuramoyl-L-alanine + D-Glutamate <=> ADP + Orthophosphate + UDP-N-acetylmuramoyl-L-alanyl-D-glutamate (R02783, EC 6.3.2.9). Catalysed by UDP-N-acetylmuramoylalanine--D-glutamate ligase: murD (N565_01975).
L-Glutamate <=> D-Glutamate (R00260, EC 5.1.1.3). Catalysed by glutamate racemase: N565_01677.
L-Serine <=> D-Serine (R00589, EC 5.1.1.10). Catalysed by amino-acid racemase: N565_00077.
L-Ornithine <=> D-Ornithine (R00672, EC 5.1.1.10). Catalysed by amino-acid racemase: N565_00077.
L-Cysteine <=> D-Cysteine (R00903, EC 5.1.1.10). Catalysed by amino-acid racemase: N565_00077.
LL-2,6-Diaminoheptanedioate <=> meso-2,6-Diaminoheptanedioate (R02735, EC 5.1.1.7). Catalysed by diaminopimelate epimerase: N565_01558.
meso-2,6-Diaminoheptanedioate => L-Lysine. meso-2,6-Diaminoheptanedioate <=> L-Lysine + CO2 (R00451, EC 4.1.1.20). Catalysed by diaminopimelate decarboxylase: N565_00349.
L-Lysine <=> D-Lysine (R00460, EC 5.1.1.10). Catalysed by amino-acid racemase: N565_00077.

Name of this pathway: D-Amino acid metabolism - Campylobacter jejuni subsp. jejuni 00-2538
KEGG pathway cjeu00470
Class: Metabolism > Metabolism of other amino acids
